Pseudomonas_aeruginosa_M74707_SEED_model (liaochen1988/Source_code_for_Pseudomonas_Metabolomics_Paper): Phenylpropanoid biosynthesis
Organism: Pseudomonas aeruginosa
5 reactions and 2 genes.
The model file names no subsystems; reactions are grouped by the subsystem or pathway that their identifiers have in BiGG, VMH, KEGG or MetaCyc, so a group may be only a fragment of its pathway.

1. sinapoyl aldehyde:NAD oxidoreductase, EC 1.2.1.68
   H2O + NAD + Sinapaldehyde <-> NADH + 2 H+ + Sinapate  (cytosol_0)
   Genes: fig|287.6625.peg.5134

2. sinapoyl aldehyde:NADP oxidoreductase, EC 1.2.1.68
   H2O + NADP + Sinapaldehyde <-> NADPH + 2 H+ + Sinapate  (cytosol_0)
   Genes: fig|287.6625.peg.5134

3. Coniferyl aldehyde:NAD oxidoreductase, EC 1.2.1.68
   H2O + NAD + Ferulaldehyde <-> NADH + 2 H+ + Ferulate  (cytosol_0)
   Genes: fig|287.6625.peg.5134

4. Coniferyl aldehyde:NADP oxidoreductase, EC 1.2.1.68
   H2O + NADP + Ferulaldehyde <-> NADPH + 2 H+ + Ferulate  (cytosol_0)
   Genes: fig|287.6625.peg.5134

5. Caffeoyl CoA quinate O 3 4 dihydroxycinnamoyltransferase, EC 2.3.1.133, 2.3.1.99, 3.1.2.-
   Quinate + Caffeoyl-CoA <-> CoA + Chlorogenate  (cytosol_0)
   Genes: fig|287.6625.peg.4468

Genes: fig|287.6625.peg.5134, fig|287.6625.peg.4468